One carbon pool by folate - Burkholderia thailandensis USAMRU Malaysia #20
KEGG pathway bthm00670
Organism: Burkholderia thailandensis USAMRU Malaysia #20 (Prokaryotes > Bacteria > Betaproteobacteria > Burkholderia)
Genes are placed on KEGG's reference pathway by orthology. The organism may not use every step.
Only part of this genome's gene assignments is listed here.
Class: Metabolism > Metabolism of cofactors and vitamins

## Betaine biosynthesis, choline => betaine (module M00555, complete in this genome)
1. Choline => Betaine aldehyde. Choline + Acceptor <=> Betaine aldehyde + Reduced acceptor (R01025, EC 1.1.99.1). Catalysed by choline dehydrogenase: betA (BTRA_3801).
2. Betaine aldehyde => Betaine. Betaine aldehyde + NAD+ + H2O <=> Betaine + NADH + 2 H+ (R02565, EC 1.2.1.8). Catalysed by betaine-aldehyde dehydrogenase: betB (BTRA_3802), BTRA_4839. Alternatively: Betaine aldehyde + NADP+ + H2O <=> Betaine + NADPH + 2 H+ (R02566, EC 1.2.1.8). Catalysed by betaine-aldehyde dehydrogenase: betB, BTRA_4839.

## C1-unit interconversion, prokaryotes (module M00140, partly present)
1. Tetrahydrofolate <=> 5,10-Methylenetetrahydrofolate. 5,10-Methylenetetrahydrofolate + Glycine + H2O <=> Tetrahydrofolate + L-Serine (R00945, EC 2.1.2.1). Catalysed by glycine hydroxymethyltransferase: BTRA_1278, glyA2 (BTRA_3816).
2. 5,10-Methylenetetrahydrofolate <=> 5,10-Methenyltetrahydrofolate. 5,10-Methylenetetrahydrofolate + NADP+ <=> 5,10-Methenyltetrahydrofolate + NADPH (R01220, EC 1.5.1.5). Catalysed by methylenetetrahydrofolate dehydrogenase (NADP+) / methenyltetrahydrofolate cyclohydrolase: BTRA_1786.
3. 5,10-Methenyltetrahydrofolate <=> 10-Formyltetrahydrofolate. 5,10-Methenyltetrahydrofolate + H2O <=> 10-Formyltetrahydrofolate + H+ (R01655, EC 3.5.4.9). Catalysed by methylenetetrahydrofolate dehydrogenase (NADP+) / methenyltetrahydrofolate cyclohydrolase: BTRA_1786.
4. 10-Formyltetrahydrofolate <=> Tetrahydrofolate. Reaction R00943.

## Methionine degradation (module M00035, partly present)
1. L-Methionine => S-Adenosyl-L-methionine. Orthophosphate + Diphosphate + S-Adenosyl-L-methionine <=> ATP + L-Methionine + H2O (R00177, EC 2.5.1.6). Catalysed by S-adenosylmethionine synthetase: metK (BTRA_402).
2. S-Adenosyl-L-methionine => S-Adenosyl-L-homocysteine. S-Adenosyl-L-methionine + DNA cytosine <=> S-Adenosyl-L-homocysteine + 5-Methylcytosine in DNA (R04858, EC 2.1.1.37). Catalysed by DNA (cytosine-5)-methyltransferase 1: dcm (BTRA_3405).
3. S-Adenosyl-L-homocysteine => L-Homocysteine. S-Adenosyl-L-homocysteine + H2O <=> Adenosine + L-Homocysteine (R00192, EC 3.13.2.1). Catalysed by adenosylhomocysteinase: ahcY (BTRA_708).
4. L-Serine + L-Homocysteine => L-Cystathionine. Reaction R01290.

## Further reactions
5-Methyltetrahydrofolate <=> Tetrahydrofolate. 5-Methyltetrahydrofolate + L-Homocysteine <=> Tetrahydrofolate + L-Methionine (R00946, EC 2.1.1.13). Catalysed by 5-methyltetrahydrofolate--homocysteine methyltransferase: BTRA_221, metH (BTRA_222).
Tetrahydrofolate <=> 5,10-Methylenetetrahydrofolate. [Protein]-S8-aminomethyldihydrolipoyllysine + Tetrahydrofolate <=> Dihydrolipoylprotein + 5,10-Methylenetetrahydrofolate + Ammonia (R04125, EC 2.1.2.10). Catalysed by glycine cleavage system T protein (aminomethyltransferase): gcvT (BTRA_626).
5,10-Methylenetetrahydrofolate <=> Dihydrofolate. dUMP + 5,10-Methylenetetrahydrofolate <=> Dihydrofolate + dTMP (R02101, EC 2.1.1.45). Catalysed by thymidylate synthase: thyA (BTRA_1598), BTRA_4329.
Dihydrofolate <=> Tetrahydrofolate. Tetrahydrofolate + NAD+ <=> Dihydrofolate + NADH + H+ (R00936, EC 1.5.1.3). Catalysed by dihydrofolate reductase: BTRA_1593.
Dihydrofolate <=> Tetrahydrofolate. Tetrahydrofolate + NADP+ <=> Dihydrofolate + NADPH + H+ (R00939, EC 1.5.1.3). Catalysed by dihydrofolate reductase: BTRA_1593.
5,10-Methylenetetrahydrofolate => 5-Methyltetrahydrofolate. 5-Methyltetrahydrofolate + NAD+ <=> 5,10-Methylenetetrahydrofolate + NADH + H+ (R07168, EC 1.5.1.54). Catalysed by methylenetetrahydrofolate reductase (NADH): metF (BTRA_710).
5,10-Methenyltetrahydrofolate => Folinic acid. Folinic acid <=> 5,10-Methenyltetrahydrofolate + H2O (R02300, EC 2.1.2.10). Catalysed by glycine cleavage system T protein (aminomethyltransferase): gcvT.
Folinic acid => 5,10-Methenyltetrahydrofolate. ATP + Folinic acid + H+ <=> ADP + Orthophosphate + 5,10-Methenyltetrahydrofolate (R02301, EC 6.3.3.2). Catalysed by 5-formyltetrahydrofolate cyclo-ligase: BTRA_345.
5,10-Methenyltetrahydrofolate => Tetrahydrofolate. 5'-Phosphoribosylglycinamide + 5,10-Methenyltetrahydrofolate + H2O <=> 5'-Phosphoribosyl-N-formylglycinamide + Tetrahydrofolate (R04326, EC 2.1.2.2). Catalysed by phosphoribosylglycinamide formyltransferase 1: purN (BTRA_3243).
10-Formyltetrahydrofolate => Tetrahydrofolate. 10-Formyltetrahydrofolate + H2O <=> Formate + Tetrahydrofolate (R00944, EC 3.5.1.10). Catalysed by formyltetrahydrofolate deformylase: purU (BTRA_3827), purU (BTRA_83).
10-Formyltetrahydrofolate <=> Tetrahydrofolate. 10-Formyltetrahydrofolate + 5'-Phosphoribosylglycinamide <=> Tetrahydrofolate + 5'-Phosphoribosyl-N-formylglycinamide (R04325, EC 2.1.2.2). Catalysed by phosphoribosylglycinamide formyltransferase 1: purN.
10-Formyltetrahydrofolate <=> Tetrahydrofolate. 10-Formyltetrahydrofolate + 1-(5'-Phosphoribosyl)-5-amino-4-imidazolecarboxamide <=> Tetrahydrofolate + 1-(5'-Phosphoribosyl)-5-formamido-4-imidazolecarboxamide (R04560, EC 2.1.2.3). Catalysed by phosphoribosylaminoimidazolecarboxamide formyltransferase / IMP cyclohydrolase: purH (BTRA_1150).
Folate => Tetrahydrofolate. Tetrahydrofolate + 2 NAD+ <=> Folate + 2 NADH + 2 H+ (R00937, EC 1.5.1.3). Catalysed by dihydrofolate reductase: BTRA_1593.
Folate => Tetrahydrofolate. Tetrahydrofolate + 2 NADP+ <=> Folate + 2 NADPH + 2 H+ (R00940, EC 1.5.1.3). Catalysed by dihydrofolate reductase: BTRA_1593.
Folate <=> Dihydrofolate. Dihydrofolate + NAD+ <=> Folate + NADH + H+ (R02235, EC 1.5.1.3). Catalysed by dihydrofolate reductase: BTRA_1593.
Folate <=> Dihydrofolate. Dihydrofolate + NADP+ <=> Folate + NADPH + H+ (R02236, EC 1.5.1.3). Catalysed by dihydrofolate reductase: BTRA_1593.

## Other genes on the map
gcvP (BTRA_628): glycine dehydrogenase [K00281; EC 1.4.4.2]
lpdA (BTRA_1791): dihydrolipoyl dehydrogenase [K00382; EC 1.8.1.4]
lpdA (BTRA_2509): dihydrolipoyl dehydrogenase [K00382; EC 1.8.1.4]
lpdA (BTRA_4977): dihydrolipoyl dehydrogenase [K00382; EC 1.8.1.4]
gcvH (BTRA_627): glycine cleavage system H protein [K02437]

## Modules complete in this genome
Tetrahydrofolate biosynthesis, GTP => THF (M00126)
Betaine biosynthesis, choline => betaine (M00555)
Glycine cleavage system (M00621)
